One subsystem of AGORA2 Escherichia coli 3 3884, a genome-scale metabolic model of Escherichia coli 3 3884, version 2.01: 15 reactions and 23 genes.

1. 4-amino-5-hydroxymethyl-2-methylpyrimidine synthetase
   5-amino-1-(5-phospho-D-ribosyl)imidazole + H2O → 4-Amino-5-hydroxymethyl-2-methylpyrimidine + glycolaldehyde + 0.5 O2 + phosphate  (cytosol)
   Genes: EC33884_RS24590

2. hydroxymethylpyrimidine kinase (ATP), EC 2.7.1.49
   4-Amino-5-hydroxymethyl-2-methylpyrimidine + ATP → 4-Amino-2-methyl-5-phosphomethylpyrimidine + ADP + H+  (cytosol)
   Genes: EC33884_RS01085

3. phosphomethylpyrimidine kinase, EC 2.7.4.7
   4-Amino-2-methyl-5-phosphomethylpyrimidine + ATP → 2-Methyl-4-amino-5-hydroxymethylpyrimidine diphosphate + ADP  (cytosol)
   Genes: 869689.4.217_18.peg

4. thiamine-phosphate diphosphorylase, EC 2.5.1.3
   2-Methyl-4-amino-5-hydroxymethylpyrimidine diphosphate + 4-Methyl-5-(2-phosphoethyl)-thiazole + H+ → Diphosphate + Thiamin monophosphate  (cytosol)
   Genes: EC33884_RS24595

5. Thiamin Phosphatase, EC 3.1.3.1, 3.1.3.100, 3.1.3.2
   H2O + Thiamin monophosphate → phosphate + Thiamin  (cytosol)
   Genes: WP_001373153.1

6. thiamine kinase, EC 2.7.1.89
   ATP + Thiamin → ADP + H+ + Thiamin monophosphate  (cytosol)
   Genes: WP_001116551.1 or EC33884_RS07125

7. thiamine-phosphate kinase, EC 2.7.4.16
   ATP + Thiamin monophosphate → ADP + Thiamine diphosphate  (cytosol)
   Genes: WP_000742089.1 or EC33884_RS11270

8. Thiamine-phosphate diphosphorylase
   2-Methyl-4-amino-5-hydroxymethylpyrimidine diphosphate + 4-Methyl-5-[2-(phosphonooxy)ethyl]-1,3-thiazole-2-carboxylate + 2 H+ ⇌ CO2 + Diphosphate + Thiamin monophosphate  (cytosol)
   Genes: 869689.4.4791_5.peg

9. thiaminase, EC 3.5.99.2
   H2O + Thiamin → 4-Amino-5-hydroxymethyl-2-methylpyrimidine + 4-Methyl-5-(2-hydroxyethyl)-thiazole + H+  (cytosol)
   Genes: WP_000766900.1 or EC33884_RS09740 or WP_001237072.1

10. hydroxyethylthiazole kinase, EC 2.7.1.50
   4-Methyl-5-(2-hydroxyethyl)-thiazole + ATP → 4-Methyl-5-(2-phosphoethyl)-thiazole + ADP + H+  (cytosol)
   Genes: WP_001195590.1 or EC33884_RS01080

11. 4-amino-2-methyl-5-phosphomethylpyrimidine synthetase
   5-amino-1-(5-phospho-D-ribosyl)imidazole + H2O + NAD+ → 4-Amino-2-methyl-5-phosphomethylpyrimidine + 2 Formate + 3 H+ + NADH  (cytosol)

12. 4-amino-2-methyl-5-phosphomethylpyrimidine synthetase
   5-amino-1-(5-phospho-D-ribosyl)imidazole + S-Adenosyl-L-methionine → 4-Amino-2-methyl-5-phosphomethylpyrimidine + carbon monoxide + 5-Deoxyadenosine + Formate + 2 H+ + L-methionine  (cytosol)
   Genes: 869689.4.4790_16.peg

13. tRNA uracil 4-sulfurtransferase
   Adenylyl-[ThiS protein] + S-sulfanylcysteine-[IscS protein] + NADPH ⇌ AMP + HS-[IscS protein] + NADP+ + Thiocarboxy-[ThiS protein]  (cytosol)
   Genes: 869689.4.2182_21.peg

14. Thiazole synthase
   1-deoxy-D-xylulose 5-phosphate + Iminoglycine + Thiocarboxy-[ThiS protein] ⇌ 2-[(2R,5Z)-2-Carboxy-4-methylthiazol-5(2H)-ylidene]ethyl phosphate + 2 H2O + H+ + [ThiS protein]  (cytosol)
   Genes: 869689.4.4794.peg

15. thiazole phosphate synthesis
   ATP + L-cysteine + 1-deoxy-D-xylulose 5-phosphate + L-tyrosine → 4-Hydroxy-benzyl alcohol + 4-Methyl-5-(2-phosphoethyl)-thiazole + L-alanine + AMP + CO2 + H2O + H+ + Diphosphate  (cytosol)
   Genes: unknown gene and EC33884_RS24610 and EC33884_RS24600 and WP_000144565.1 and unknown gene and (EC33884_RS24605 or WP_001166230.1)

Subsystem: Thiamine metabolism